Reactions with no subsystem in Geobacillus sp. (strain C56-T3) (part 5 of 5)
Subsystem of Path2Models BMID000000141123, a genome-scale metabolic model of Geobacillus sp. (strain C56-T3). It holds 715 reactions and 502 genes.

- 4 H2O + 2 a peptidoglycan dimer (mycobacteria) <=> H(+) + a peptidoglycan with L,D cross-links (mycobacteria) + 4 D-alanine zwitterion + ω, mono-trans,octa-cis-decaprenyl diphosphate in the intracellular. MNXR21181_i, no gene assigned.
- H(+) + a peptidoglycan tetramer with L,D cross-links (L-lys-D-Asn-L-Lys) + 4 D-alanine zwitterion + Undecaprenyl diphosphate <=> 2 a peptidoglycan dimer (tetrapeptide) + 3 H2O in the intracellular. MNXR62356_i (EC 3.4.16.-), no gene assigned.
- D-alanine zwitterion + UDP-N-acetylmuramoyl-L-alanyl-γ-D-glutamyl-L-lysyl-D-alanine <=> UDP-N-acetylmuramoyl-L-alanyl-gamma-D-glutamyl-L-lysyl-D-alanyl-D-alanine(3-) + H2O in the intracellular. MNXR35070_i (EC 3.4.17.14), no gene assigned.
- H(+) + UDP-N-acetylmuramoyl-L-alanyl-gamma-D-glutamyl-L-lysyl-D-alanyl-D-alanine(3-) + ADP + phosphate <=> ATP + D-alanyl-D-alanine + UDP-N-acetylmuramoyl-L-alanyl-D-gamma-glutamyl-L-lysine(3-) in the intracellular. MNXR26369_i (EC 6.3.2.10), encoded by MetaCyc_GI2V_239_MONOMER.
- undecaprenyldiphosphonato-N-acetyl-(N-acetylglucosaminyl)muramoyl-L-alanyl-gamma-D-glutamyl-L-lysyl-D-alanyl-D-alanine + peptidoglycan <=> peptidoglycan + Undecaprenyl diphosphate in the intracellular. MNXR61525_i (EC 2.4.1.129), encoded by MetaCyc_GI2V_2550_MONOMER or MetaCyc_GI2V_2551_MONOMER.
- H(+) + a peptidoglycan dimer (meso-diaminopimelate containing) + Undecaprenyl diphosphate <=> 2 N-acetylmuramoyl-L-alanyl-D-glutamyl-meso-2,6-diaminopimelyl-D-alanyl-D-alanine-diphosphoundecaprenyl-N-acetylglucosamine in the intracellular. MNXR63920_i (EC 2.4.1.129), encoded by MetaCyc_GI2V_2550_MONOMER or MetaCyc_GI2V_2551_MONOMER.
- H(+) + isobutyryl-CoA + FAD <=> H(+) + FADH2 + methylacrylyl-CoA in the intracellular. MNXR62024_i (EC 1.3.8.-), encoded by MetaCyc_GI2V_781_MONOMER.
- H2O + methylacrylyl-CoA <=> 3-hydroxy-2-methylpropanoyl-CoA(4-) in the intracellular. MNXR62029_i (EC 4.2.1.17), encoded by MetaCyc_GI2V_782_MONOMER or MetaCyc_GI2V_874_MONOMER or MetaCyc_GI2V_1566_MONOMER or MetaCyc_GI2V_1567_MONOMER or MetaCyc_GI2V_1595_MONOMER or MetaCyc_GI2V_1690_MONOMER or MetaCyc_GI2V_1919_MONOMER or MetaCyc_GI2V_1995_MONOMER or MetaCyc_GI2V_2163_MONOMER or MetaCyc_GI2V_2558_MONOMER.
- H(+) + CoA + 3-hydroxy-2-isobutyrate <=> 3-hydroxy-2-methylpropanoyl-CoA(4-) + H2O in the intracellular. 3-Hydroxy-2-methylpropanoyl-CoA hydrolase (EC 3.1.2.4), encoded by MetaCyc_GI2V_1919_MONOMER.
- Ubiquinone-8 + sn-glycerol 3-phosphate(2-) <=> ubiquinol-8 + glycerone phosphate in the intracellular. MNXR55516_i (EC 1.1.5.3, 1.1.99.5), encoded by MetaCyc_GI2V_1419_MONOMER.
- glycerone phosphate + an electron-transfer-related quinol <=> an electron-transfer-related quinone + sn-glycerol 3-phosphate(2-) in the intracellular. MNXR49865_i (EC 1.1.5.3), encoded by MetaCyc_GI2V_1419_MONOMER.
- sn-glycerol 1-phosphate(2-) + a diacylglycerol prolipoprotein <=> a prolipoprotein + sn-glycerol 3-phosphate(2-) in the intracellular. MNXR63856_i, encoded by MetaCyc_GI2V_3226_MONOMER.
- a prolipoprotein + H2O <=> a cleaved lipoprotein signal peptide + lipoprotein in the intracellular. MNXR61799_i (EC 3.4.23.36), encoded by MetaCyc_GI2V_2527_MONOMER.
- keto-D-fructuronate <=> D-glucuronate in the intracellular. MNXR61965_i (EC 5.3.1.12), encoded by MetaCyc_GI2V_1728_MONOMER.
- H2O + cis-aconitate(3-) <=> D-threo-isocitrate(3-) in the intracellular. MNXR444_i (EC 4.2.1.3), no gene assigned.
- citrate <=> D-threo-isocitrate(3-) in the intracellular. RXN-14047, encoded by MetaCyc_GI2V_2291_MONOMER.
- H(+) + butyrate + 1,2-dibutyrin <=> tributyrin + H2O in the intracellular. MNXR10776_i (EC 3.1.1.13, 3.1.1.2, 3.1.1.3), encoded by MetaCyc_GI2V_1604_MONOMER.
- 2 H2O + CTP(3-) <=> H(+) + 2 H(+) + CMP + 2 phosphate in the intracellular. MNXR9881_i (EC 3.6.1.5), no gene assigned.
- H(+) + methanol + indole-3-acetate <=> methyl indole-3-acetate + H2O in the intracellular. MNXR21002_i (EC 3.1.1.1), encoded by MetaCyc_GI2V_506_MONOMER or MetaCyc_GI2V_509_MONOMER.
- H2O + methyl (-)-jasmonate <=> H(+) + methanol + jasmonate in the intracellular. MNXR62209_i (EC 3.1.1.1), encoded by MetaCyc_GI2V_506_MONOMER or MetaCyc_GI2V_509_MONOMER.
- H(+) + methanol + salicylate <=> methyl salicylate + H2O in the intracellular. MNXR24752_i (EC 3.1.1.1), encoded by MetaCyc_GI2V_506_MONOMER or MetaCyc_GI2V_509_MONOMER.
- H2O + methyl β-D-glucoside 6-phosphate <=> methanol + beta-D-glucose 6-phosphate(2-) in the intracellular. MNXR63976_i (EC 3.2.1.86), encoded by MetaCyc_GI2V_1236_MONOMER or MetaCyc_GI2V_1760_MONOMER.
- H2O + 6-phosphonato-beta-D-glucosyl-(1->4)-D-glucose(2-) <=> beta-D-glucose + beta-D-glucose 6-phosphate(2-) in the intracellular. MNXR61839_i (EC 3.2.1.86), encoded by MetaCyc_GI2V_1236_MONOMER or MetaCyc_GI2V_1760_MONOMER.
- beta-D-glucose + a debranched limit dextrin <=> a limit dextrin with short branches + H2O in the intracellular. MNXR19762_i (EC 3.2.1.33), encoded by MetaCyc_GI2V_2712_MONOMER.
- limit dextrin <=> a limit dextrin with short branches in the intracellular. MNXR63669_i (EC 2.4.1.25), no gene assigned.
- beta-D-glucose + alpha-maltotetraose <=> alpha-maltotriose + beta-maltose in the intracellular. MNXR39730_i (EC 2.4.1.25), no gene assigned.
- H2O + alpha-maltotriose <=> beta-maltose + alpha-D-glucose in the intracellular. MNXR39720_i (EC 3.2.1.20), encoded by MetaCyc_GI2V_2950_MONOMER.
- starch + H2O <=> glucose + beta-maltose in the intracellular. MNXR61672_i (EC 3.2.1.1), encoded by MetaCyc_GI2V_2946_MONOMER or MetaCyc_GI2V_2950_MONOMER or MetaCyc_GI2V_3039_MONOMER or MetaCyc_GI2V_3307_MONOMER or MetaCyc_GI2V_3308_MONOMER.
- starch + H2O <=> D-glucopyranose + linear maltodextrin + beta-maltose in the intracellular. MNXR62565_i (EC 3.2.1.-), encoded by MetaCyc_GI2V_2946_MONOMER or MetaCyc_GI2V_2950_MONOMER or MetaCyc_GI2V_3039_MONOMER or MetaCyc_GI2V_3307_MONOMER or MetaCyc_GI2V_3308_MONOMER.
- H2O + glycogen <=> linear maltodextrin in the intracellular. MNXR63227_i (EC 3.2.1.68), no gene assigned.
- linear maltodextrin <=> a maltooligosyl-trehalose in the intracellular. MNXR61837_i (EC 5.4.99.15), no gene assigned.
- alpha,alpha-trehalose + linear maltodextrin <=> a maltooligosyl-trehalose in the intracellular. MNXR61690_i (EC 3.2.1.141), encoded by MetaCyc_GI2V_2946_MONOMER or MetaCyc_GI2V_2950_MONOMER or MetaCyc_GI2V_3039_MONOMER or MetaCyc_GI2V_3307_MONOMER or MetaCyc_GI2V_3308_MONOMER.
- linear maltodextrin + phosphate <=> linear maltodextrin + alpha-D-glucose 1-phosphate(2-) in the intracellular. 1,4-alpha-D-Glucan:orthophosphate alpha-D-glucosyltransferase (EC 2.4.1.1), encoded by MetaCyc_GI2V_676_MONOMER.
- beta-D-glucose 1-phosphate(2-) <=> alpha-D-glucose 1-phosphate(2-) in the intracellular. MNXR37313_i, no gene assigned.
- phosphate + alpha-D-glucose <=> alpha-D-glucose 1-phosphate(2-) + alpha-D-glucose in the intracellular. MNXR63885_i (EC 2.4.1.1), encoded by MetaCyc_GI2V_676_MONOMER.
- alpha-D-glucose <=> glycogen in the intracellular. MNXR61970_i (EC 2.4.1.18), no gene assigned.
- limit dextrin + alpha-D-glucose 1-phosphate(2-) <=> glycogen + phosphate in the intracellular. MNXR61973_i (EC 2.4.1.1), encoded by MetaCyc_GI2V_676_MONOMER.
- alpha-maltotetraose + alpha-D-glucose 1-phosphate(2-) <=> glycogen + phosphate in the intracellular. MNXR37145_i (EC 2.4.1.1), encoded by MetaCyc_GI2V_676_MONOMER.
- ADP + alpha-D-glucose <=> ADP-D-glucose + alpha-D-glucose in the intracellular. MNXR61972_i (EC 2.4.1.21), encoded by MetaCyc_GI2V_675_MONOMER.
- H2O + nigerose <=> 2 alpha-D-glucose in the intracellular. MNXR14470_i (EC 3.2.1.-, 3.2.1.20, 3.2.1.3), encoded by MetaCyc_GI2V_19_MONOMER or MetaCyc_GI2V_334_MONOMER or MetaCyc_GI2V_1426_MONOMER or MetaCyc_GI2V_1427_MONOMER or MetaCyc_GI2V_1428_MONOMER or MetaCyc_GI2V_1517_MONOMER or MetaCyc_GI2V_2196_MONOMER or MetaCyc_GI2V_2488_MONOMER or MetaCyc_GI2V_2756_MONOMER or MetaCyc_GI2V_3342_MONOMER.
- H2O + alpha-D-glucose <=> alpha-maltohexaose + alpha-D-glucose in the intracellular. MNXR61734_i (EC 3.2.1.1, 3.2.1.98), encoded by MetaCyc_GI2V_2946_MONOMER or MetaCyc_GI2V_2950_MONOMER or MetaCyc_GI2V_3039_MONOMER or MetaCyc_GI2V_3307_MONOMER or MetaCyc_GI2V_3308_MONOMER.
- H2O + alpha-D-glucose <=> alpha-maltopentaose + alpha-D-glucose in the intracellular. MNXR61869_i (EC 3.2.1.1), encoded by MetaCyc_GI2V_2946_MONOMER or MetaCyc_GI2V_2950_MONOMER or MetaCyc_GI2V_3039_MONOMER or MetaCyc_GI2V_3307_MONOMER or MetaCyc_GI2V_3308_MONOMER.
- alpha-D-glucose 1-phosphate(2-) <=> a debranched limit dextrin + phosphate in the intracellular. MNXR37839_i (EC 2.4.1.1), encoded by MetaCyc_GI2V_676_MONOMER.
- H2O + limit dextrin <=> alpha-maltotetraose + a debranched limit dextrin in the intracellular. MNXR63884_i (EC 3.2.1.33), encoded by MetaCyc_GI2V_2712_MONOMER.
- alpha-maltotriose + alpha-D-glucose 1-phosphate(2-) <=> alpha-maltotetraose + phosphate in the intracellular. MNXR39737_i (EC 2.4.1.1), encoded by MetaCyc_GI2V_676_MONOMER.
- a linear malto-oligosaccharide + phosphate <=> a linear malto-oligosaccharide + alpha-D-glucose 1-phosphate(2-) in the intracellular. MNXR37560_i (EC 2.4.1.1), encoded by MetaCyc_GI2V_676_MONOMER.
- a long-linear glucan + phosphate <=> a long-linear glucan + alpha-D-glucose 1-phosphate(2-) in the intracellular. MNXR37629_i (EC 2.4.1.1), encoded by MetaCyc_GI2V_676_MONOMER.
- a large-branched glucan + H2O <=> a long-linear glucan in the intracellular. MNXR22479_i (EC 3.2.1.41), encoded by MetaCyc_GI2V_735_MONOMER.
- H2O + a long-linear glucan <=> a short glucan in the intracellular. MNXR22480_i (EC 3.2.1.1), encoded by MetaCyc_GI2V_2946_MONOMER or MetaCyc_GI2V_2950_MONOMER or MetaCyc_GI2V_3039_MONOMER or MetaCyc_GI2V_3307_MONOMER or MetaCyc_GI2V_3308_MONOMER.
- H2O + pullulans <=> alpha-maltotriose in the intracellular. MNXR59098_i (EC 3.2.1.135, 3.2.1.41, 3.2.1.54), encoded by MetaCyc_GI2V_735_MONOMER.
- H2O + alpha,alpha-trehalose 6-phosphate(2-) <=> beta-D-glucose + beta-D-glucose 6-phosphate(2-) in the intracellular. MNXR24841_i (EC 3.2.1.93), encoded by MetaCyc_GI2V_1882_MONOMER.
- isocitrate(3-) <=> citrate in the intracellular. citrate hydroxymutase (EC 4.2.1.3), encoded by GC56T3_2200.
- (2S)-2-isopropylmalate(2-) <=> (2R,3S)-3-isopropylmalate(2-) in the intracellular. 3-isopropylmalate dehydratase (EC 4.2.1.33), encoded by GC56T3_0835 or GC56T3_0836 or MetaCyc_GI2V_904_MONOMER or MetaCyc_GI2V_905_MONOMER.
- H(+) + D-xylulose 5-phosphate(2-) + ADP <=> ATP + D-xylulose in the intracellular. MNXR5372_i (EC 2.7.1.17), encoded by MetaCyc_GI2V_1742_MONOMER.
- aldehydo-D-xylose <=> D-xylulose in the intracellular. MNXR32942_i (EC 5.3.1.5), encoded by MetaCyc_GI2V_1480_MONOMER or MetaCyc_GI2V_1541_MONOMER or MetaCyc_GI2V_1741_MONOMER.
- a (R)-3-hydroxylignoceroyl-[acp] <=> a trans-tetracos-2-enoyl-[acp] + H2O in the intracellular. MNXR24544_i (EC 2.3.1.-), no gene assigned.
- a (R)-3-hydroxyarachidoyl-[acp] <=> a trans-eicos-2-enoyl-[acp] + H2O in the intracellular. MNXR24494_i (EC 2.3.1.-), no gene assigned.
- H(+) + L-xylulose 5-phosphate(2-) + ADP <=> L(or D)-ribulose + ATP in the intracellular. MNXR62122_i (EC 2.7.1.16), encoded by MetaCyc_GI2V_1699_MONOMER.
- H(+) + GMP(3-) + adenosylcobalamin 5'-phosphate <=> adenosylcobinamide-GDP + alpha-ribazole 5'-phosphate(2-) in the intracellular. MNXR11325_i (EC 2.7.8.26), encoded by MetaCyc_GI2V_1314_MONOMER.
- H(+) + ADP + L-ribulose 5-phosphate(2-) <=> ATP + L-ribulose in the intracellular. MNXR5448_i (EC 2.7.1.16), no gene assigned.
- L-ribulose <=> L-arabinopyranose in the intracellular. MNXR5440_i (EC 5.3.1.4), encoded by MetaCyc_GI2V_1700_MONOMER.
- a DNA containing a apyrimidinic site <=> a damaged DNA pyrimidine in the intracellular. MNXR24138_i (EC 4.2.99.18), encoded by MetaCyc_GI2V_1402_MONOMER.
- a 3'-terminal unsaturated sugar + a 5'-phosphopolynucleotide <=> a DNA containing abasic site in the intracellular. MNXR20028_i (EC 4.2.99.18), encoded by MetaCyc_GI2V_1402_MONOMER.
- H(+) + pyrimidine nucleoside + phosphate <=> alpha-D-ribose 1-phosphate(2-) + pyrimidine nucleobase in the intracellular. MNXR62083_i (EC 2.4.2.2), encoded by MetaCyc_GI2V_1261_MONOMER.
- purine ribonucleoside + phosphate <=> alpha-D-ribose 1-phosphate(2-) + purine nucleobase in the intracellular. MNXR37237_i (EC 2.4.2.1), encoded by MetaCyc_GI2V_2019_MONOMER.
- purine ribonucleoside + arsenate(2-) <=> ribose-1-arsenate + purine nucleobase in the intracellular. MNXR37677_i (EC 2.4.2.1), encoded by MetaCyc_GI2V_2019_MONOMER.
- a purine 2'-deoxyribonucleoside: + phosphate <=> purine nucleobase + 2-deoxy-alpha-D-ribose 1-phosphate(2-) in the intracellular. RXN-14029, encoded by MetaCyc_GI2V_2019_MONOMER.
- a cis-Δ3-decenoyl-[acp] <=> a trans-Δ2-decenoyl-[acp] in the intracellular. MNXR20037_i (EC 5.3.3.14), no gene assigned.
- AMP + RNase II substrate with no poly-A tail <=> RNase II poly-A substrate mRNA in the intracellular. MNXR24324_i (EC 3.1.13.1), encoded by MetaCyc_GI2V_1240_MONOMER.
- peptidylproline (ω = 180) <=> peptidylproline (ω = 0) in the intracellular. MNXR49336_i (EC 5.2.1.8), encoded by MetaCyc_GI2V_1275_MONOMER or MetaCyc_GI2V_2997_MONOMER.
- H(+) + H2O + guanidine + (S)-1-pyrroline-5-carboxylate <=> H(+) + N(omega)-hydroxyarginine in the intracellular. MNXR9565_i (EC 1.14.11.34), no gene assigned.
- ADP + phosphate + 4-(2'-carboxyphenyl)-4-oxobutyryl-CoA <=> CoA + 2-succinatobenzoate + ATP in the intracellular. MNXR37688_i (EC 6.2.1.26), encoded by MetaCyc_GI2V_684_MONOMER or MetaCyc_GI2V_2985_MONOMER.
- (S)-methylmalonyl-CoA <=> (R)-methylmalonyl-CoA in the intracellular. MNXR62032_i (EC 5.1.99.1), encoded by MetaCyc_GI2V_1215_MONOMER.
- H(+) + N-acetyl-D-glucosamine 6-phosphate + ADP <=> N-acetyl-beta-D-glucosamine + ATP in the intracellular. MNXR20567_i (EC 2.7.1.59), encoded by MetaCyc_GI2V_228_MONOMER.
- H2O + adenosylcobalamin 5'-phosphate <=> adenosylcobalamin + phosphate in the intracellular. MNXR9339_i (EC 3.1.3.73), encoded by MetaCyc_GI2V_2170_MONOMER.
- 2 H(+) + (5R)-5,6-dihydro-5-(thymidin-7-yl)thymidine (in DNA) <=> thymidylyl-(3'-5')-thymidylate (in DNA) in the intracellular. MNXR21193_i (EC 4.1.99.14), encoded by MetaCyc_GI2V_1143_MONOMER.
- (S)-4,5-dihydroxypentane-2,3-dione <=> (2R,4S)-2-methyl-2,4-dihydroxydihydrofuran-3-one in the intracellular. MNXR62124_i, no gene assigned.
- H2O + (2R,4S)-2-methyl-2,4-dihydroxydihydrofuran-3-one <=> (2R,4S)-2-methyltetrahydrofuran-2,3,3,4-tetrol in the intracellular. MNXR62125_i, no gene assigned.
- (6R)-5,10-methenyltetrahydrofolate + ADP + phosphate <=> (6S)-5-formyltetrahydrofolate(2-) + ATP in the intracellular. MNXR2316_i (EC 6.3.3.2), encoded by MetaCyc_GI2V_1108_MONOMER.
- single-stranded DNA <=> a short RNA Segment in the intracellular. MNXR63873_i (EC 2.7.7.-), encoded by MetaCyc_GI2V_1077_MONOMER.
- DNA combined with exogenous DNA to form a recombinational junction <=> resolution of recombinational junction formation of two intact strands in the intracellular. MNXR19655_i (EC 3.1.22.4), encoded by MetaCyc_GI2V_1008_MONOMER.
- H(+) + a kanamycin-3-phosphate + ADP <=> kanamycins + ATP in the intracellular. MNXR20475_i (EC 2.7.1.95), encoded by MetaCyc_GI2V_736_MONOMER or MetaCyc_GI2V_964_MONOMER or MetaCyc_GI2V_2631_MONOMER or MetaCyc_GI2V_2794_MONOMER.
- a SpoIVB peptidase Precursor <=> a SpoIVB peptidase in the intracellular. MNXR19875_i (EC 3.4.21.116), encoded by MetaCyc_GI2V_1172_MONOMER.
- an AP(apurinic or apyrimidinic) site created by glycosylic bond cleavage <=> AP site removed from DNA in the intracellular. MNXR19648_i (EC 3.1.21.2), encoded by MetaCyc_GI2V_1086_MONOMER.
- a cis-2-enoyl-CoA + H2O <=> a (3R)-3-hydroxyacyl-CoA in the intracellular. MNXR22956_i (EC 4.2.1.17), encoded by MetaCyc_GI2V_782_MONOMER or MetaCyc_GI2V_874_MONOMER or MetaCyc_GI2V_1566_MONOMER or MetaCyc_GI2V_1567_MONOMER or MetaCyc_GI2V_1595_MONOMER or MetaCyc_GI2V_1690_MONOMER or MetaCyc_GI2V_1919_MONOMER or MetaCyc_GI2V_1995_MONOMER or MetaCyc_GI2V_2163_MONOMER or MetaCyc_GI2V_2558_MONOMER.
- H2O + a trans-2-enoyl-CoA <=> a (3R)-3-hydroxyacyl-CoA in the intracellular. MNXR22911_i (EC 4.2.1.119), encoded by MetaCyc_GI2V_782_MONOMER or MetaCyc_GI2V_874_MONOMER or MetaCyc_GI2V_1566_MONOMER or MetaCyc_GI2V_1567_MONOMER or MetaCyc_GI2V_1595_MONOMER or MetaCyc_GI2V_1690_MONOMER or MetaCyc_GI2V_1919_MONOMER or MetaCyc_GI2V_1995_MONOMER or MetaCyc_GI2V_2163_MONOMER or MetaCyc_GI2V_2558_MONOMER.
- CoA + benzyl benzoate <=> benzoyl-CoA + benzyl alcohol in the intracellular. benzoyl-CoA:benzyl alcohol O-benzoyltransferase (EC 2.3.1.196), no gene assigned.
- H2O + benzoyl-CoA <=> H(+) + CoA + benzoate in the intracellular. MNXR9766_i (EC 3.1.2.23), no gene assigned.
- H2O + benzyl benzoate <=> H(+) + benzoate + benzyl alcohol in the intracellular. MNXR21353_i, no gene assigned.
- H2O + benzyl-6-hydroxy-2-cyclohexene-on-oyl <=> H(+) + benzyl alcohol + 6-hydroxy-2-cyclohexen-one-carboxylate in the intracellular. MNXR22022_i (EC 3.1.1.1), encoded by MetaCyc_GI2V_506_MONOMER or MetaCyc_GI2V_509_MONOMER.
- H2O + salicyl-6-hydroxy-2-cyclohexene-on-oyl <=> H(+) + salicyl alcohol + 6-hydroxy-2-cyclohexen-one-carboxylate in the intracellular. MNXR22021_i (EC 3.1.1.1), encoded by MetaCyc_GI2V_506_MONOMER or MetaCyc_GI2V_509_MONOMER.
- double-stranded DNA <=> a 5'-phosphooligonucleotide in the intracellular. MNXR63859_i (EC 3.1.11.5), encoded by MetaCyc_GI2V_1000_MONOMER.
- N(6)-acetyl-L-lysine zwitterion + a deacetylated histone <=> an acetylated histone in the intracellular. MNXR19964_i (EC 3.5.1.98), encoded by MetaCyc_GI2V_753_MONOMER.
- H2O + a protein L-serine phosphate <=> a [protein]-L-serine + phosphate in the intracellular. MNXR24087_i (EC 3.1.3.-), encoded by MetaCyc_GI2V_2470_MONOMER.
- a 3' half-tRNA molecule with a hydroxyl on its 5' end <=> a ligated tRNA in the intracellular. MNXR24190_i (EC 6.5.1.-), encoded by MetaCyc_GI2V_733_MONOMER.
- cellodextrin <=> cellulose + H2O in the intracellular. MNXR49662_i (EC 3.2.1.4), encoded by MetaCyc_GI2V_19_MONOMER or MetaCyc_GI2V_334_MONOMER or MetaCyc_GI2V_1426_MONOMER or MetaCyc_GI2V_1427_MONOMER or MetaCyc_GI2V_1428_MONOMER or MetaCyc_GI2V_1517_MONOMER or MetaCyc_GI2V_2196_MONOMER or MetaCyc_GI2V_2488_MONOMER or MetaCyc_GI2V_2756_MONOMER or MetaCyc_GI2V_3342_MONOMER or MetaCyc_GI2V_848_MONOMER.
- an AP(apurinic or apyrimidinic) site created by glycosylic bond cleavage <=> a damaged DNA (purine or pyrimidine) in the intracellular. MNXR24139_i (EC 3.2.2.23), encoded by MetaCyc_GI2V_833_MONOMER.
- a tRNA pseudouridine38-40 <=> a tRNA uridine38-40 in the intracellular. MNXR48354_i (EC 5.4.99.12), encoded by MetaCyc_GI2V_163_MONOMER or MetaCyc_GI2V_2378_MONOMER.
- H2O + phosphatidylglycerophosphate (1-octadecenoyl(9Z), 2-palmitoyl) <=> phosphate + 1-18:1-2-16:0-phosphatidylglycerol in the intracellular. MNXR62919_i (EC 3.1.3.27), encoded by MetaCyc_GI2V_589_MONOMER.
- H(+) + D-ribulose 5-phosphate(2-) + ADP <=> ATP + D-ribulose in the intracellular. MNXR4586_i (EC 2.7.1.16, 2.7.1.47), no gene assigned.
- H2O + adenosine 3',5'-bisphosphate <=> AMP + phosphate in the intracellular. Adenosine 3',5'-bisphosphate 3'-phosphohydrolase (EC 3.1.3.7), encoded by MetaCyc_GI2V_815_MONOMER.
- CMP + H2O <=> cytidine + phosphate in the intracellular. RXN-14026, no gene assigned.
- H2O + parathion-methyl <=> 2 H(+) + dimethylthiophosphate + 4-nitrophenolate in the intracellular. MNXR23433_i (EC 3.1.8.1), encoded by MetaCyc_GI2V_2097_MONOMER.
- amino-parathion: C10H16NO3PS + H2O <=> H(+) + diethylthiophosphate + 4-aminophenol in the intracellular. AMINOPARATHION-PHOSPHATASE-RXN, encoded by MetaCyc_GI2V_2097_MONOMER.
- H2O + aryl dialkyl phosphate <=> phenol + dialkyl phosphate in the intracellular. R03979 (EC 3.1.8.1), encoded by MetaCyc_GI2V_2097_MONOMER.
- H(+) + phenol + sulfate <=> aryl sulfate + H2O in the intracellular. aryl-sulfate sulfohydrolase (EC 3.1.6.1), encoded by MetaCyc_GI2V_222_MONOMER or MetaCyc_GI2V_881_MONOMER.
- H(+) + serine zwitterion + phosphate <=> H(+) + O-phosphonatooxyserine(2-) + H2O in the intracellular. MNXR56429_i (EC 3.1.3.3), encoded by MetaCyc_GI2V_466_MONOMER or MetaCyc_GI2V_1970_MONOMER.
- ADP + single-stranded DNA + phosphate <=> a supercoiled duplex DNA + ATP in the intracellular. MNXR63871_i, encoded by MetaCyc_GI2V_376_MONOMER or MetaCyc_GI2V_1131_MONOMER or MetaCyc_GI2V_1328_MONOMER or MetaCyc_GI2V_2057_MONOMER or MetaCyc_GI2V_2459_MONOMER or MetaCyc_GI2V_3277_MONOMER or MetaCyc_GI2V_3576_MONOMER.
- beta-lactam + H2O <=> a substituted β-amino acid in the intracellular. beta-Lactamhydrolase (EC 3.5.2.6), encoded by MetaCyc_GI2V_739_MONOMER or MetaCyc_GI2V_812_MONOMER or MetaCyc_GI2V_1118_MONOMER or MetaCyc_GI2V_1243_MONOMER or MetaCyc_GI2V_1590_MONOMER or MetaCyc_GI2V_1745_MONOMER or MetaCyc_GI2V_1958_MONOMER or MetaCyc_GI2V_2231_MONOMER or MetaCyc_GI2V_2986_MONOMER or MetaCyc_GI2V_3570_MONOMER.
- H2O + 7H-purine <=> 2 H(+) + 8-hydroxypurine in the intracellular. MNXR23438_i, no gene assigned.
- H2O + 8-hydroxypurine <=> 6,8-dihydroxypurine in the intracellular. MNXR23439_i, no gene assigned.
- H2O + hypoxanthine <=> 6,8-dihydroxypurine in the intracellular. MNXR23436_i, no gene assigned.
- H2O + 6,8-dihydroxypurine <=> 4 H(+) + urate in the intracellular. MNXR63612_i, no gene assigned.
- H2O + 7H-purine <=> 2 H(+) + hypoxanthine in the intracellular. MNXR23440_i, no gene assigned.
- ATP + double-stranded DNA <=> a negatively supercoiled DNA + ADP + phosphate in the intracellular. MNXR61838_i (EC 5.99.1.3), encoded by MetaCyc_GI2V_5_MONOMER or MetaCyc_GI2V_6_MONOMER or MetaCyc_GI2V_1877_MONOMER or MetaCyc_GI2V_1878_MONOMER.
- a negatively supercoiled DNA <=> a relaxed DNA in the intracellular. MNXR20040_i (EC 5.99.1.2), encoded by MetaCyc_GI2V_1801_MONOMER or MetaCyc_GI2V_1916_MONOMER or MetaCyc_GI2V_2433_MONOMER.
- H2O + an (S)-2-haloacid <=> (R)-2-hydroxyacid + halide in the intracellular. MNXR61477_i (EC 3.8.1.10, 3.8.1.2), encoded by MetaCyc_GI2V_2099_MONOMER.
- (S)-4,5-dihydroxypentane-2,3-dione <=> (2S,4S)-2-methyl-2,4-dihydroxydihydrofuran-3-one in the intracellular. MNXR20792_i, no gene assigned.
- H2O + (2S,4S)-2-methyl-2,4-dihydroxydihydrofuran-3-one <=> (2S,4S)-2-methyl-2,3,3,4-tetrahydroxytetrahydrofuran in the intracellular. MNXR20794_i, no gene assigned.
- ATP + cob(I)yrinate a,c-diamide <=> adenosylcob(III)yrinate a,c-diamide + triphosphate(4-) in the intracellular. MNXR62102_i (EC 2.5.1.17), encoded by MetaCyc_GI2V_1317_MONOMER or MetaCyc_GI2V_1827_MONOMER.
- H(+) + picolinate + H2O <=> 2-aminomuconic 6-semialdehyde in the intracellular. MNXR56106_i, no gene assigned.
- a protein with oxidized disulfide bonds <=> a protein with reduced sulfide groups in the intracellular. MNXR20312_i, encoded by MetaCyc_GI2V_213_MONOMER.
- 2-Hydroxy-2,4-pentadienoate <=> (3Z)-2-oxopent-3-enoate in the intracellular. MNXR63002_i, no gene assigned.
- H2O + 3-trans,5-cis-tetradecadienoyl-CoA <=> H(+) + CoA + 3-trans,5-cis-tetradecadienoate in the intracellular. MNXR63918_i (EC 3.1.2.-), no gene assigned.
- 3-trans,5-cis-tetradecadienoyl-CoA <=> 2-trans,5-cis-tetradecadienoyl-CoA in the intracellular. MNXR63919_i, no gene assigned.
- H2O + 2-trans,5-cis-tetradecadienoyl-CoA <=> 3-hydroxy-5-cis-tetradecenoyl-CoA in the intracellular. MNXR24269_i, encoded by MetaCyc_GI2V_782_MONOMER or MetaCyc_GI2V_874_MONOMER or MetaCyc_GI2V_1566_MONOMER or MetaCyc_GI2V_1567_MONOMER or MetaCyc_GI2V_1595_MONOMER or MetaCyc_GI2V_1690_MONOMER or MetaCyc_GI2V_1919_MONOMER or MetaCyc_GI2V_1995_MONOMER or MetaCyc_GI2V_2163_MONOMER or MetaCyc_GI2V_2558_MONOMER.
- 2,3-diketogulonate <=> 2-carboxy-L-xylonolactone in the intracellular. MNXR22398_i, no gene assigned.
- H2O + 2-carboxy-L-xylonolactone <=> H(+) + 2-carboxy-L-threo-pentonate in the intracellular. MNXR22399_i, no gene assigned.
- cyclic- 3,4-O-oxalyl-L-threonate <=> cyclic-2,3-O-oxalyl-L-threonate in the intracellular. MNXR22400_i, no gene assigned.
- a (R)-3-hydroxycerotoyl-[acp] <=> a trans-hexacos-2-enoyl-[acp] + H2O in the intracellular. MNXR20822_i (EC 2.3.1.-), no gene assigned.
- glycolaldehyde + 2-amino-6-(hydroxymethyl)-7,8-dihydropteridin-4-ol <=> 7,8-dihydromonapterin in the intracellular. MNXR62226_i (EC 4.1.2.25), encoded by MetaCyc_GI2V_82_MONOMER.
- H2O + Asn-tRNA(Asn) <=> 2 H(+) + L-asparagine zwitterion + tRNA(Asn) in the intracellular. MNXR62606_i (EC 3.1.1.29), encoded by MetaCyc_GI2V_56_MONOMER.
- H2O + N-substituted aminoacyl-tRNA <=> an N-substituted amino acid + polynucleotide in the intracellular. MNXR61873_i (EC 3.1.1.29), encoded by MetaCyc_GI2V_56_MONOMER.
- H2O + a (1→4)-β-D-xylan <=> xylotetraose in the intracellular. MNXR61727_i (EC 3.2.1.8), encoded by MetaCyc_GI2V_1719_MONOMER or MetaCyc_GI2V_1732_MONOMER.
- H2O + xylotetraose <=> beta-D-xylose in the intracellular. MNXR61705_i (EC 3.2.1.37), encoded by MetaCyc_GI2V_1718_MONOMER or MetaCyc_GI2V_1724_MONOMER.
- H(+) + alpha-D-galactose 1-phosphate(2-) + ADP <=> ATP + alpha-D-galactose in the intracellular. MNXR20373_i (EC 2.7.1.6), encoded by MetaCyc_GI2V_1431_MONOMER.
- beta-D-galactose <=> alpha-D-galactose in the intracellular. MNXR8754_i (EC 5.1.3.3, 5.1.3.-), encoded by MetaCyc_GI2V_1706_MONOMER or MetaCyc_GI2V_1716_MONOMER.
- D-galacturonate <=> D-tagaturonate in the intracellular. MNXR2850_i (EC 5.3.1.12), encoded by MetaCyc_GI2V_1728_MONOMER.
- starch + H2O <=> a large-branched glucan in the intracellular. MNXR22478_i (EC 3.2.1.1), encoded by MetaCyc_GI2V_2946_MONOMER or MetaCyc_GI2V_2950_MONOMER or MetaCyc_GI2V_3039_MONOMER or MetaCyc_GI2V_3307_MONOMER or MetaCyc_GI2V_3308_MONOMER.
- H(+) + ADP + a protein-L-tyrosine phosphate <=> ATP + a [protein]-L-tyrosine in the intracellular. MNXR19561_i (EC 2.7.10.1, 2.7.10.2), encoded by MetaCyc_GI2V_3432_MONOMER.
- H2O + a protein-L-tyrosine phosphate <=> a [protein]-L-tyrosine + phosphate in the intracellular. MNXR20666_i (EC 3.1.3.48), encoded by MetaCyc_GI2V_3166_MONOMER or MetaCyc_GI2V_3475_MONOMER or MetaCyc_GI2V_3359_MONOMER or MetaCyc_GI2V_3429_MONOMER.
- GlcNAc-1,6-anhMurNAc-L-Ala-γ-D-Glu-DAP-D-Ala + H2O <=> N-acetyl-β-D-glucosamine(anhydrous)-N-acetylmuramate + L-alanyl-gamma-D-glutamyl-meso-diaminopimelate-D-alanine in the intracellular. MNXR24228_i (EC 3.5.1.28), encoded by MetaCyc_GI2V_167_MONOMER or MetaCyc_GI2V_3283_MONOMER or MetaCyc_GI2V_3376_MONOMER.
- S-methyl-5-thio-D-ribulose 1-phosphate(2-) <=> 1-methylthio-xylulose 5-phosphate: C6H11O7PS in the intracellular. RXN-14006, encoded by MetaCyc_GI2V_2693_MONOMER.
- glycine + L-tyrosine zwitterion + L-aspartate(1-) + L-lysinium(1+) + L-threonine zwitterion + L-isoleucine zwitterion + L-leucine zwitterion + L-valine zwitterion + L-argininium(1+) + L-asparagine zwitterion + glutamate(1-) + L-glutamine zwitterion + L-proline + L-histidine zwitterion + L-alanine zwitterion + L-serine + L-cysteine zwitterion + L-methionine zwitterion + L-phenylalanine + L-tryptophan zwitterion + AMP + GMP(3-) + CMP + UMP(2-) + dAMP + dGMP(2-) + dCMP(2-) + dTMP + glycogen + ATP => ADP + phosphate + biomass in the biomass. BIOMASS_REACTION, no gene assigned.
- ATP + protein polypeptide chain <=> a phosphoprotein + ADP in the intracellular. ATP:protein phosphotransferase (EC 2.7.1.13, 2.7.11.1, 2.7.11.10, 2.7.11.11, 2.7.11.12, 2.7.11.13, 2.7.11.17, 2.7.11.21, 2.7.11.22, 2.7.11.24, 2.7.11.25, 2.7.11.30, 2.7.11.8, 2.7.11.9, 2.7.12.1, 2.7.12.2), encoded by MetaCyc_GI2V_71_MONOMER or MetaCyc_GI2V_1918_MONOMER or MetaCyc_GI2V_3072_MONOMER or MetaCyc_GI2V_3227_MONOMER or MetaCyc_GI2V_1264_MONOMER.
- H2O + a phosphoprotein <=> protein polypeptide chain + phosphate in the intracellular. Phosphoprotein phosphohydrolase (EC 3.1.3.16), encoded by MetaCyc_GI2V_69_MONOMER.
- H(+) + 5-(methylsulfanyl)-2,3-dioxopentyl phosphate(2-) <=> 5-(methylsulfanyl)-2,3-dioxopentyl phosphate(2-) in the intracellular. MNXR20759_i (EC 5.3.2.5), encoded by MetaCyc_GI2V_2693_MONOMER.